Pentose and glucuronate interconversions in Clostridium saccharolyticum (strain ATCC 35040 / DSM 2544 / NRCC 2533 / WM1)
Subsystem of Path2Models BMID000000141057, a genome-scale metabolic model of Clostridium saccharolyticum (strain ATCC 35040 / DSM 2544 / NRCC 2533 / WM1). It holds 17 reactions and 22 genes.
The model assigns no subsystems; reactions are grouped by the KEGG pathway of their KEGG reaction, so a group may be only a fragment of its pathway. Arrows are two-way because the pipeline did not curate directions.

1. D-Ribulose-5-phosphate 3-epimerase, EC 5.1.3.1
   D-xylulose 5-phosphate(2-) ⇌ D-ribulose 5-phosphate(2-)  (intracellular)
   Genes: Closa_2118 or MetaCyc_GHTP_2177_MONOMER
   KEGG R01529

2. ATP:3-dehydro-L-gulonate 6-phosphotransferase, EC 2.7.1.53
   H(+) + 3-dehydro-L-gulonate 6-phosphate + ADP ⇌ ATP + 3-dehydro-L-gulonate  (intracellular)
   Genes: Closa_2080
   KEGG R07127

3. L-Arabinose aldose-ketose-isomerase, EC 5.3.1.4
   L-arabinopyranose ⇌ L-Ribulose  (intracellular)
   Genes: Closa_0679
   KEGG R01761

4. ATP:D-xylulose 5-phosphotransferase, EC 2.7.1.17
   H(+) + D-xylulose 5-phosphate(2-) + ADP ⇌ ATP + D-Xylulose  (intracellular)
   Genes: Closa_1355 or Closa_1459
   KEGG R01639

5. ATP:L-xylulose 5-phosphotransferase, EC 2.7.1.53
   H(+) + L-xylulose 5-phosphate(2-) + ADP ⇌ ATP + L-Xylulose  (intracellular)
   Genes: Closa_2080
   KEGG R01901

6. ATP:L-xylulose 1-phosphotransferase, EC 2.7.1.5
   ATP + L-Xylulose ⇌ ADP + L-Xylulose 1-phosphate  (intracellular)
   Genes: Closa_1001
   KEGG R01902

7. L-xylulose 1-phosphate glycolaldehyde-lyase (glycerone-phosphate-forming), EC 4.1.2.19
   H(+) + glycolaldehyde + glycerone phosphate ⇌ L-Xylulose 1-phosphate  (intracellular)
   Genes: Closa_1004
   KEGG R01785

8. D-glucuronate aldose-ketose-isomerase, EC 5.3.1.12
   D-glucopyranuronate ⇌ D-fructuronate  (intracellular)
   Genes: Closa_1651
   KEGG R01482

9. D-Mannonate:NAD+ 5-oxidoreductase, EC 1.1.1.57
   H(+) + NADH(2-) + D-fructuronate ⇌ D-mannonate + NAD(+)  (intracellular)
   Genes: Closa_1622
   KEGG R02454

10. D-mannonate hydro-lyase, EC 4.2.1.8
   H2O + 2-dehydro-3-deoxy-D-gluconate ⇌ D-mannonate  (intracellular)
   Genes: Closa_1621 or Closa_3071 or MetaCyc_GHTP_1674_MONOMER or MetaCyc_GHTP_3138_MONOMER
   KEGG R05606

11. D-Altronate:NAD+ 3-oxidoreductase, EC 1.1.1.57, 1.1.1.58
   H(+) + NADH(2-) + D-Tagaturonate ⇌ D-altronate + NAD(+)  (intracellular)
   Genes: Closa_1092
   KEGG R02555

12. D-altronate hydro-lyase (2-dehydro-3-deoxy-D-gluconate-forming), EC 4.2.1.7
   H2O + 2-dehydro-3-deoxy-D-gluconate ⇌ D-altronate  (intracellular)
   Genes: Closa_1093 or MetaCyc_GHTP_1139_MONOMER
   KEGG R01540

13. 2-Dehydro-3-deoxy-D-gluconate:NAD+ 5-oxidoreductase, EC 1.1.1.125, 1.1.1.127
   H(+) + NADH(2-) + 3-deoxy-D-glycero-hexo-2,5-diulosonate ⇌ 2-dehydro-3-deoxy-D-gluconate + NAD(+)  (intracellular)
   KEGG R01542

14. D-Galacturonate aldose-ketose-isomerase, EC 5.3.1.12
   D-Tagaturonate ⇌ alpha-D-galacturonate  (intracellular)
   Genes: Closa_1651
   KEGG R01983

15. 5-Dehydro-4-deoxy-D-glucuronate ketol-isomerase, EC 5.3.1.17
   5-dehydro-4-deoxy-D-glucuronate ⇌ 3-deoxy-D-glycero-hexo-2,5-diulosonate  (intracellular)
   Genes: Closa_3486 or MetaCyc_GHTP_3566_MONOMER
   KEGG R04383

16. L-ribulose-5-phosphate 3-epimerase, EC 5.-.-.-, 5.1.3.1, 5.1.3.22
   L-xylulose 5-phosphate(2-) ⇌ L-ribulose 5-phosphate(2-)  (intracellular)
   Genes: Closa_2081 or MetaCyc_GHTP_2140_MONOMER
   KEGG R03244

17. L-ribulose-5-phosphate 4-epimerase, EC 5.1.3.4
   D-xylulose 5-phosphate(2-) ⇌ L-ribulose 5-phosphate(2-)  (intracellular)
   Genes: MetaCyc_GHTP_718_MONOMER
   KEGG R05850

Genes: Closa_2118, MetaCyc_GHTP_2177_MONOMER, Closa_2080, Closa_0679, Closa_1355, Closa_1459, Closa_1651, Closa_1622, Closa_1621, Closa_3071, MetaCyc_GHTP_1674_MONOMER, MetaCyc_GHTP_3138_MONOMER, Closa_1093, MetaCyc_GHTP_1139_MONOMER, Closa_1092, Closa_3486, MetaCyc_GHTP_3566_MONOMER, Closa_1001, Closa_1004, Closa_2081, MetaCyc_GHTP_2140_MONOMER, MetaCyc_GHTP_718_MONOMER